Sterol Biosynthesis in an organism or community that the file does not name
Subsystem of SRR9275266.asm1 (Gibbons-Lab/2021_microbiome_course_data), a genome-scale metabolic model of an organism or community that the file does not name. It holds 4 reactions and 1 gene.
The model file names no subsystems; reactions are grouped by the subsystem or pathway that their identifiers have in BiGG, VMH, KEGG or MetaCyc, so a group may be only a fragment of its pathway.

1. Hydroxymethylglutaryl CoA reductase (HMGCOAR), EC 1.1.1.34
   CoA + R Mevalonate + 2 NADP+ <-> 2 H+ + Hydroxymethylglutaryl CoA + 2 NADPH  (cytosol)

2. Mevalonate kinase  atp (MEVK1), EC 2.7.1.36
   ATP + R Mevalonate -> R 5 Phosphomevalonate + ADP + H+  (cytosol)
   Genes: k79_210_18

3. Phosphomevalonate kinase (PMEVK), EC 2.7.4.2
   R 5 Phosphomevalonate + ATP -> R 5 Diphosphomevalonate + ADP  (cytosol)

4. Diphosphomevalonate decarboxylase (DPMVD), EC 4.1.1.33
   R 5 Diphosphomevalonate + ATP -> ADP + CO2 + Isopentenyl diphosphate + Phosphate  (cytosol)